One subsystem of GCA_900475675.1 (dienerlab/2026_strain_course), a genome-scale metabolic model of an organism or community that the file does not name: 17 reactions and 3 genes.

- ATP + 2'-Deoxy-5-hydroxymethylcytidine-5'-diphosphate ⇌ ADP + 2'-Deoxy-5-hydroxymethylcytidine-5'-triphosphate in the cytosol. ATP:2'-deoxy-5-hydroxymethylcytidine-5'-diphosphate phosphotransferase (EC 2.7.4.6), encoded by LS483403_1_1123.
- ATP + UDP ⇌ ADP + UTP in the cytosol. ATP:UDP phosphotransferase (EC 2.7.4.6), encoded by LS483403_1_1123.
- ATP + GDP ⇌ ADP + GTP in the cytosol. ATP:GDP phosphotransferase (EC 2.7.4.6), encoded by LS483403_1_1123.
- ATP + NDP ⇌ ADP + NTP in the cytosol. ATP:nucleoside-diphosphate phosphotransferase (EC 2.7.4.6), encoded by LS483403_1_1123.
- ATP + CDP ⇌ ADP + CTP in the cytosol. ATP:CDP phosphotransferase (EC 2.7.4.6), encoded by LS483403_1_1123.
- ATP + IDP ⇌ ADP + ITP in the cytosol. ATP:IDP phosphotransferase (EC 2.7.4.6), encoded by LS483403_1_1123.
- ATP + dTDP ⇌ ADP + TTP in the cytosol. ATP:dTDP phosphotransferase (EC 2.7.4.6), encoded by LS483403_1_1123.
- ATP + dIDP ⇌ ADP + dITP in the cytosol. ATP:dIDP phosphotransferase (EC 2.7.4.6), encoded by LS483403_1_1123.
- ATP + dADP ⇌ ADP + dATP in the cytosol. ATP:dADP phosphotransferase (EC 2.7.4.6), encoded by LS483403_1_1123.
- ATP + dGDP ⇌ ADP + dGTP in the cytosol. ATP:dGDP phosphotransferase (EC 2.7.4.6), encoded by LS483403_1_1123.
- ATP + dCDP ⇌ ADP + dCTP in the cytosol. ATP:dCDP phosphotransferase (EC 2.7.4.6), encoded by LS483403_1_1123.
- ATP + dUDP ⇌ ADP + dUTP in the cytosol. ATP:dUDP phosphotransferase (EC 2.7.4.6), encoded by LS483403_1_1123.
- ADP + trdrd → H2O + dADP + trdox in the cytosol. 2'-Deoxyadenosine 5'-diphosphate:oxidized-thioredoxin 2'-oxidoreductase (EC 1.17.4.1), encoded by LS483403_1_536 and LS483403_1_537.
- H2O + trdox + 2'-Deoxyribonucleoside diphosphate ⇌ trdrd + Ribonucleoside diphosphate in the cytosol. 2'-Deoxyribonucleoside diphosphate:oxidized-thioredoxin 2'-oxidoreductase (EC 1.17.4.1), encoded by LS483403_1_536 and LS483403_1_537.
- GDP + trdrd → H2O + dGDP + trdox in the cytosol. 2'-Deoxyguanosine 5'-diphosphate:oxidized-thioredoxin 2'-oxidoreductase (EC 1.17.4.1), encoded by LS483403_1_536 and LS483403_1_537.
- UDP + trdrd → H2O + dUDP + trdox in the cytosol. 2'-Deoxyuridine 5'-diphosphate:oxidized-thioredoxin 2'-oxidoreductase (EC 1.17.4.1), encoded by LS483403_1_536 and LS483403_1_537.
- CDP + trdrd → H2O + dCDP + trdox in the cytosol. 2'-Deoxycytidine diphosphate:oxidized-thioredoxin 2'-oxidoreductase (EC 1.17.4.1), encoded by LS483403_1_536 and LS483403_1_537.

Subsystem: adenosine deoxyribonucleotides de novo biosynthesis